MetaCyc:glyoxylate cycle in an organism or community that the file does not name
Subsystem of Model Exported from COBRA Toolbox (emilpaulitz/PCM), a genome-scale metabolic model of an organism or community that the file does not name. It holds 5 reactions and 2 genes.

reaction | equation | compartment | EC | gene rule | PMID
(S)-malate:NAD+ oxidoreductase | Malate + NAD+ => NADH + Oxaloacetate + H+, proton | chloroplast | 1.1.1.37 | ATBay_0_3G43560 | -
(S)-malate:NAD+ oxidoreductase (reversible) | NADH + Oxaloacetate + H+, proton => Malate + NAD+ | chloroplast | 1.1.1.37 | ATBay_0_3G43560 | -
acetyl-CoA:oxaloacetate C-acetyltransferase (thioester-hydrolysing) | H2O, water + [FA0705] CoA 2:0 [Acetyl coenzyme A] + Oxaloacetate => H+, proton + Citrate + CoA | chloroplast | 2.3.3.1, 2.3.3.3, 2.3.3.5, 2.3.3.16 | - | -
citrate hydro-lyase (cis-aconitate-forming) | Citrate => H2O, water + cis-Aconitate | chloroplast | 4.2.1.3 | ATBay_0_2G13600 | -
citrate hydro-lyase (cis-aconitate-forming) (reversible) | H2O, water + cis-Aconitate => Citrate | chloroplast | 4.2.1.3 | ATBay_0_2G13600 | -

Genes: ATBay_0_3G43560, ATBay_0_2G13600